Glyoxylate and dicarboxylate metabolism in Leifsonia xyli subsp. xyli (strain CTCB07)
Subsystem of Path2Models BMID000000141773, a genome-scale metabolic model of Leifsonia xyli subsp. xyli (strain CTCB07). It holds 14 reactions and 10 genes.
The model assigns no subsystems; reactions are grouped by the KEGG pathway of their KEGG reaction, so a group may be only a fragment of its pathway. Arrows are two-way because the pipeline did not curate directions.

1. isocitrate hydro-lyase (cis-aconitate-forming), EC 4.2.1.3
   H2O + cis-aconitate(3-) <-> isocitrate(3-)  (intracellular)
   Genes: Lxx10440

2. citrate hydro-lyase (cis-aconitate-forming), EC 4.2.1.3, 4.2.1.4
   H2O + cis-aconitate(3-) <-> citrate  (intracellular)
   Genes: Lxx10440

3. acetyl-CoA:oxaloacetate C-acetyltransferase (thioester-hydrolysing), EC 2.3.3.1, 2.3.3.3, 4.1.3.7
   H2O + acetyl-CoA(4-) + oxaloacetate <-> H(+) + CoA + citrate  (intracellular)
   Genes: Lxx16220

4. L-Glutamate:ammonia ligase (ADP-forming), EC 6.3.1.2
   H(+) + L-glutamine zwitterion + ADP + phosphate <-> NH4(+) + ATP + L-glutamate  (intracellular)
   Genes: Lxx10010 or Lxx10080

5. ATP:(R)-glycerate 3-phosphotransferase, EC 2.7.1.31
   H(+) + 3-phospho-D-glycerate + ADP <-> D-glycerate + ATP  (intracellular)
   Genes: Lxx06640

6. Propanoyl-CoA:carbon-dioxide ligase (ADP-forming), EC 6.4.1.3
   H(+) + (S)-methylmalonyl-CoA(5-) + ADP + phosphate <-> ATP + bicarbonate + propionyl-CoA(4-)  (intracellular)
   Genes: Lxx04810

7. 10-Formyltetrahydrofolate amidohydrolase, EC 3.5.1.10
   H2O + 10-formyltetrahydrofolate(2-) <-> H(+) + formate + (6S)-5,6,7,8-tetrahydrofolate  (intracellular)
   Genes: Lxx19400

8. 5,10-Methylenetetrahydrofolate:glycine hydroxymethyltransferase, EC 2.1.2.1
   (6R)-5,10-methylenetetrahydrofolate + H2O + glycine <-> L-serine + (6S)-5,6,7,8-tetrahydrofolate  (intracellular)
   Genes: Lxx18640

9. L-Serine:glyoxylate aminotransferase, EC 2.6.1.45
   L-serine + glyoxylate <-> glycine + 3-hydroxypyruvate  (intracellular)
   Genes: Lxx18640

10. Glycolate:oxygen 2-oxidoreductase, EC 1.1.3.-, 1.1.3.15
   hydrogen peroxide + glyoxylate <-> glycolate + dioxygen  (intracellular)
   Genes: Lxx08950

11. glycolate:NADP+ oxidoreductase, EC 1.1.1.26, 1.1.1.79
   H(+) + NADPH + glyoxylate <-> glycolate + NADP(+)  (intracellular)
   Genes: Lxx08950

12. Glycolate:NAD+ oxidoreductase, EC 1.1.1.26, 1.1.1.29, 1.1.1.79
   H(+) + NADH(2-) + glyoxylate <-> glycolate + NAD(+)  (intracellular)
   Genes: Lxx08950

13. glycolate:acceptor 2-oxidoreductase, EC 1.1.99.14
   AH2 + glyoxylate <-> glycolate + an oxidized electron acceptor  (intracellular)
   Genes: Lxx08950

14. hydrogen-peroxide:hydrogen-peroxide oxidoreductase, EC 1.11.1.21, 1.11.1.6
   2 H2O + dioxygen <-> 2 hydrogen peroxide  (intracellular)
   Genes: Lxx02780